2018038.0 (lanl/friendlyNets): D-Glutamine and D-glutamate metabolism
Organism: Collinsella sp. TF06-26
3 reactions and 3 genes.
The model file names no subsystems; reactions are grouped by the subsystem or pathway that their identifiers have in BiGG, VMH, KEGG or MetaCyc, so a group may be only a fragment of its pathway.

1. UDP-N-acetylmuramate:L-alanine ligase (ADP-forming) (rxn02286_c0), EC 6.3.2.8
   UDP-MurNAc + ATP + L-Alanine → UDP-N-acetylmuramoyl-L-alanine + ADP + Phosphate + H+  (cytosol)
   Genes: WP_089571583.1

2. UDP-N-acetylmuramoyl-L-alanine:D-glutamate ligase(ADP-forming) (rxn02008_c0), EC 6.3.2.9
   D-Glutamate + ATP + UDP-N-acetylmuramoyl-L-alanine → ADP + Phosphate + H+ + UDP-N-acetylmuramoyl-L-alanyl-D-glutamate  (cytosol)
   Genes: WP_089571580.1

3. glutamate racemase (rxn00193_c0), EC 5.1.1.3
   L-Glutamate ⇌ D-Glutamate  (cytosol)
   Genes: WP_089572535.1